# Cardiolipin Biosynthesis CL(18:4(6Z,9Z,12Z,15Z)/20:3(11Z,14Z,17Z)/20:4(5Z,8Z,11Z,14Z)/20:2(11Z,14Z)) (SMP0332717)

Organism: Mus musculus
Category: Metabolite Pathway / Metabolic

## Summary
Cardiolipin (CL) is an important component of the inner mitochondrial membrane where it constitutes about 20% of the total lipid composition. It is essential for the optimal function of numerous enzymes that are involved in mitochondrial energy metabolism (Wikipedia). Cardiolipin biosynthesis occurs mainly in the mitochondria, but there also exists an alternative synthesis route for CDP-diacylglycerol that takes place in the endoplasmic reticulum. This second route may supplement this pathway. All membrane-localized enzymes are coloured dark green in the image. First, dihydroxyacetone phosphate (or glycerone phosphate) from glycolysis is used by the cytosolic enzyme glycerol-3-phosphate dehydrogenase [NAD(+)] to synthesize sn-glycerol 3-phosphate. Second, the mitochondrial outer membrane enzyme glycerol-3-phosphate acyltransferase esterifies an acyl-group to the sn-1 position of sn-glycerol 3-phosphate to form 1-acyl-sn-glycerol 3-phosphate (lysophosphatidic acid or LPA). Third, the enzyme 1-acyl-sn-glycerol-3-phosphate acyltransferase converts LPA into phosphatidic acid (PA or 1,2-diacyl-sn-glycerol 3-phosphate) by esterifying an acyl-group to the sn-2 position of the glycerol backbone. PA is then transferred to the inner mitochondrial membrane to continue cardiolipin synthesis. Fourth, magnesium-dependent phosphatidate cytidylyltransferase catalyzes the conversion of PA into CDP-diacylglycerol. Fifth, CDP-diacylglycerol--glycerol-3-phosphate 3-phosphatidyltransferase synthesizes phosphatidylglycerophosphate (PGP). Sixth, phosphatidylglycerophosphatase and protein-tyrosine phosphatase dephosphorylates PGP to form phosphatidylglycerol (PG). Last, cardiolipin synthase catalyzes the synthesis of cardiolipin by transferring a phosphatidyl group from a second CDP-diacylglycerol to PG. It requires a divalent metal cation cofactor.

## Reactions among these elements
1. Dihydroxyacetone phosphate + NADH => Glycerol 3-phosphate + NAD; enzyme: Glycerol-3-phosphate dehydrogenase [NAD(+)], cytoplasmic (Gpd1)
2. Stearidonoyl-CoA + Glycerol 3-phosphate => Coenzyme A + LysoPA(18:4(6Z,9Z,12Z,15Z)/0:0); enzyme: Glycerol-3-phosphate acyltransferase (Gpam)

## Proteins
Glycerol-3-phosphate dehydrogenase [NAD(+)], cytoplasmic (Gpd1, P13707); Glycerol-3-phosphate dehydrogenase [NAD(+)], cytoplasmic (Gpd1, Q5DTS5); 1-Acyl-sn-glycerol-3-phosphate acyltransferase epsilon (Agpat5, Q9D1E8); 1-acyl-sn-glycerol-3-phosphate acyltransferase epsilon (Agpat5, Q8CGN6); Phosphatidate cytidylyltransferase 2 (Cds2, Q99L43); Phosphatidate cytidylyltransferase 2 (Cds2, Q6NSU1); CDP-diacylglycerol--glycerol-3-phosphate 3-phosphatidyltransferase, mitochondrial (Pgs1, Q8BHF7); CDP-diacylglycerol--glycerol-3-phosphate 3-phosphatidyltransferase, mitochondrial (Pgs1, Q8R4R7); Phosphatidylglycerophosphatase and protein-tyrosine phosphatase 1 (Ptpmt1, Q66GT5); Phosphatidylglycerophosphatase and protein-tyrosine phosphatase 1 (Ptpmt1, Q9D622); Glycerol-3-phosphate acyltransferase; Cardiolipin synthase

## Genes in the diagram
Gpam, Crls1

## Metabolites
CDP-DG(20:4(5Z,8Z,11Z,14Z)/20:2(11Z,14Z)); Coenzyme A; Cytidine monophosphate; Cytidine triphosphate; Dihydroxyacetone phosphate; Eicosatrienoyl-CoA; Glycerol 3-phosphate; Hydrogen Ion; LysoPA(18:4(6Z,9Z,12Z,15Z)/0:0); NAD; NADH; PG(16:0/16:0); Phosphate; Pyrophosphate; Stearidonoyl-CoA; Water

## References
PMID 3027100, PMID 3755721, PMID 3015943, PMID 1721057, PMID 16682971, PMID 16141072